Cardiolipin Biosynthesis CL(11:0/15:0/17:0/i-17:0) (PW186063)

Organism: Homo sapiens
Category: Metabolic

Description:
Cardiolipin (CL) is an important component of the inner mitochondrial membrane where it constitutes about 20% of the total lipid composition. It is essential for the optimal function of numerous enzymes that are involved in mitochondrial energy metabolism (Wikipedia). Cardiolipin biosynthesis occurs mainly in the mitochondria, but there also exists an alternative synthesis route for CDP-diacylglycerol that takes place in the endoplasmic reticulum. This second route may supplement this pathway. All membrane-localized enzymes are coloured dark green in the image. First, dihydroxyacetone phosphate (or glycerone phosphate) from glycolysis is used by the cytosolic enzyme glycerol-3-phosphate dehydrogenase [NAD(+)] to synthesize sn-glycerol 3-phosphate. Second, the mitochondrial outer membrane enzyme glycerol-3-phosphate acyltransferase esterifies an acyl-group to the sn-1 position of sn-glycerol 3-phosphate to form 1-acyl-sn-glycerol 3-phosphate (lysophosphatidic acid or LPA). Third, the enzyme 1-acyl-sn-glycerol-3-phosphate acyltransferase converts LPA into phosphatidic acid (PA or 1,2-diacyl-sn-glycerol 3-phosphate) by esterifying an acyl-group to the sn-2 position of the glycerol backbone. PA is then transferred to the inner mitochondrial membrane to continue cardiolipin synthesis. Fourth, magnesium-dependent phosphatidate cytidylyltransferase catalyzes the conversion of PA into CDP-diacylglycerol. Fifth, CDP-diacylglycerol--glycerol-3-phosphate 3-phosphatidyltransferase synthesizes phosphatidylglycerophosphate (PGP). Sixth, phosphatidylglycerophosphatase and protein-tyrosine phosphatase dephosphorylates PGP to form phosphatidylglycerol (PG). Last, cardiolipin synthase catalyzes the synthesis of cardiolipin by transferring a phosphatidyl group from a second CDP-diacylglycerol to PG. It requires a divalent metal cation cofactor.

References:
PMID 16678169, PMID 21173190, PMID 22409430, PMID 18238778, PMID 16460752